Lysine Biosynthesis (SMP0385179)

Organism: Succinivibrio dextrinosolvens H5
Category: Metabolite Pathway / Metabolic
Propagated by homology from SMP0000794

Description:
Lysine is biosynthesized from L-aspartic acid. L-Aspartic acid can be incorporated into the cell through various methods: C4 dicarboxylate/orotate:H+ symporter, glutamate/aspartate:H+ symporter GltP, dicarboxylate transporter, C4 dicarboxylate/C4 monocarboxylate transporter DauA, and glutamate/aspartate ABC transporter. L-Aspartic acid is phosphorylated by an ATP-driven aspartate kinase resulting in ADP and L-aspartyl-4-phosphate. L-Aspartyl-4-phosphate is then dehydrogenated through an NADPH-driven aspartate semialdehyde dehydrogenase resulting in a release of phosphate, NADP, and L-aspartic 4-semialdehyde (involved in methionine biosynthesis). L-Aspartic 4-semialdehyde interacts with a pyruvic acid through a 4-hydroxy-tetrahydrodipicolinate synthase resulting in a release of hydrogen ion, water, and (2S,4S)-4-hydroxy-2,3,4,5-tetrahydrodipicolinate. The latter compound is then reduced by an NADPH-driven 4-hydroxy-tetrahydrodipicolinate reductase resulting in a release of water, NADP, and (S)-2,3,4,5-tetrahydrodipicolinate, This compound interacts with succinyl-CoA and water through a tetrahydrodipicolinate succinylase resulting in a release of coenzyme A and N-succinyl-2-amino-6-ketopimelate. This compound interacts with L-glutamic acid through an N-succinyldiaminopimelate aminotransferase resulting in oxoglutaric acid and N-succinyl-L,L-2,6-diaminopimelate. The latter compound is then desuccinylated by reacting with water through an N-succinyl-L-diaminopimelate desuccinylase resulting in a succinic acid and L,L-diaminopimelate. This compound is then isomerized through a diaminopimelate epimerase resulting in a meso-diaminopimelate (involved in peptidoglycan biosynthesis I). This compound is then decarboxylated by a diaminopimelate decarboxylase resulting in a release of carbon dioxide and L-lysine. L-Lysine is then incorporated into the lysine degradation pathway. Lysine also regulates its own biosynthesis by repressing dihydrodipicolinate synthase and also by repressing lysine-sensitive aspartokinase 3. Diaminopielate is a precursor for lysine as well as other cell wall components. Synthesis of lysine starts by converting L-aspartic acid (L-aspartate) to L-Aspartyl-4-phosphate by aspartate kinase. L-Aspartyl-4-phosphate transforms to form L-aspartic 4-semialdehyde (L-aspartate semialdehyde) by aspartate semialdehyde dehydrogenase with NADPH. L-aspartic 4-semialdehyde can start the metabolic pathway of synthesis of methionine as well as synthesis of threonine. Aspartate kinase can be regulated by its end product: L-Lysine.